Organism: Mus musculus
Category: Metabolic
Propagated by homology from PW041910

Reactions among these elements
1. Dihydroxyacetone phosphate + NADH => Glycerol 3-phosphate + NAD; catalyst: Glycerol-3-phosphate dehydrogenase [NAD(+)], cytoplasmic (Gpd1)
2. Isoheneicosanoyl-CoA + Glycerol 3-phosphate => Coenzyme A + LysoPA(i-21:0/0:0); catalyst: Glycerol-3-phosphate acyltransferase (Gpam)
3. LysoPA(i-21:0/0:0) + Heneicosanoyl-CoA => Coenzyme A + PA(i-21:0/21:0); catalyst: 1-Acyl-sn-glycerol-3-phosphate acyltransferase
4. PA(i-21:0/21:0) + Water => DG(i-21:0/21:0/0:0) + Phosphate; catalyst: Phosphatidate phosphatase
5. DG(i-21:0/21:0/0:0) + Nonadecanoyl-CoA => TG(i-21:0/21:0/19:0) + Coenzyme A; catalyst: Diacylglycerol O-acyltransferase

Proteins
Glycerol-3-phosphate dehydrogenase [NAD(+)], cytoplasmic (Gpd1, P13707)

Metabolites
Coenzyme A; DG(i-21:0/21:0/0:0); Dihydroxyacetone phosphate; Glycerol 3-phosphate; Heneicosanoyl-CoA; Hydrogen Ion; Isoheneicosanoyl-CoA; LysoPA(i-21:0/0:0); NAD; NADH; Nonadecanoyl-CoA; PA(i-21:0/21:0); Phosphate; TG(i-21:0/21:0/19:0); Water

Description
A triglyceride (TG, triacylglycerol, TAG, or triacylglyceride) is an ester derived from glycerol and three fatty acids. Triglycerides are the main constituents of body fat in humans and other animals, as well as vegetable fat. They are also present in the blood to enable the bidirectional transference of adipose fat and blood glucose from the liver, and are a major component of human skin oils. (Wikipedia) De novo biosynthesis of triglycerides is also known as the phosphatidic acid pathway, and it is mainly associated with the liver and adipose tissue. All membrane-localized enzymes are coloured dark green in the image. First, dihydroxyacetone phosphate (or glycerone phosphate) from glycolysis is used by the cytosolic enzyme glycerol-3-phosphate dehydrogenase [NAD(+)] to synthesize sn-glycerol 3-phosphate. Second, the mitochondrial outer membrane enzyme glycerol-3-phosphate acyltransferase esterifies an acyl-group to the sn-1 position of sn-glycerol 3-phosphate to form 1-acyl-sn-glycerol 3-phosphate (lysophosphatidic acid or LPA). The next three steps are localized to the endoplasmic reticulum membrane. The enzyme 1-acyl-sn-glycerol-3-phosphate acyltransferase converts LPA into phosphatidic acid (1,2-diacyl-sn-glycerol 3-phosphate) by esterifying an acyl-group to the sn-2 position of the glycerol backbone. Next, magnesium-dependent phosphatidate phosphatase catalyzes the conversion of phosphatidic acid into diacylglycerol. Last, the enzyme diacylglycerol O-acyltransferase synthesizes triacylglycerol from diacylglycerol and a fatty acyl-CoA.

Pathway: De Novo Triacylglycerol Biosynthesis TG(i-21:0/21:0/19:0) (PW149941)